Cholesterol metabolism in Streptococcus parauberis KCTC 11980BP
Subsystem of AGORA2 Streptococcus parauberis KCTC 11980BP, a genome-scale metabolic model of Streptococcus parauberis KCTC 11980BP, version 2.01. It holds 5 reactions and 5 genes.

1. Dimethylallyltranstransferase (DMATT), EC 2.5.1.1
   Dimethylallyl diphosphate + Isopentenyl diphosphate -> Geranyl diphosphate + Diphosphate  (cytosol)
   Genes: unknown genes and RJ29_RS00845

2. Geranyltranstransferase (GRTT), EC 2.5.1.10
   Geranyl diphosphate + Isopentenyl diphosphate -> Farnesyl diphosphate + Diphosphate  (cytosol)
   Genes: unknown genes and RJ29_RS00845) or RJ29_RS00845

3. Farnesyltranstransferase (FRTT), EC 2.5.1.29
   Farnesyl diphosphate + Isopentenyl diphosphate -> 2-trans,6-trans,10-trans-geranylgeranyl diphosphate(3-) + Diphosphate  (cytosol)
   Genes: WP_003108764.1 or RJ29_RS06515

4. Farnesyltranstransferase (Trans, Trans, Cis-Geranylgeranyl Diphosphate-Generating) (FT), EC 2.5.1.-
   Farnesyl diphosphate + Isopentenyl diphosphate -> Diphosphate + trans,trans,cis-Geranylgeranyl diphosphate  (cytosol)
   Genes: RJ29_RS05825

5. Squalene epoxidase (nad[c]) (SQLE)
   proton + Nicotinamide adenine dinucleotide - reduced + O2 + squalene -> (S)-2,3-epoxysqualene + Water + Nicotinamide adenine dinucleotide  (cytosol)
   Genes: WP_003102930.1

Genes: RJ29_RS00845, WP_003108764.1, RJ29_RS06515, RJ29_RS05825, WP_003102930.1